Cardiolipin Biosynthesis CL(i-12:0/17:0/17:0/i-19:0) (SMP0224639)

Organism: Homo sapiens
Category: Metabolite Pathway / Metabolic

Description:
Cardiolipin (CL) is an important component of the inner mitochondrial membrane where it constitutes about 20% of the total lipid composition. It is essential for the optimal function of numerous enzymes that are involved in mitochondrial energy metabolism (Wikipedia). Cardiolipin biosynthesis occurs mainly in the mitochondria, but there also exists an alternative synthesis route for CDP-diacylglycerol that takes place in the endoplasmic reticulum. This second route may supplement this pathway. All membrane-localized enzymes are coloured dark green in the image. First, dihydroxyacetone phosphate (or glycerone phosphate) from glycolysis is used by the cytosolic enzyme glycerol-3-phosphate dehydrogenase [NAD(+)] to synthesize sn-glycerol 3-phosphate. Second, the mitochondrial outer membrane enzyme glycerol-3-phosphate acyltransferase esterifies an acyl-group to the sn-1 position of sn-glycerol 3-phosphate to form 1-acyl-sn-glycerol 3-phosphate (lysophosphatidic acid or LPA). Third, the enzyme 1-acyl-sn-glycerol-3-phosphate acyltransferase converts LPA into phosphatidic acid (PA or 1,2-diacyl-sn-glycerol 3-phosphate) by esterifying an acyl-group to the sn-2 position of the glycerol backbone. PA is then transferred to the inner mitochondrial membrane to continue cardiolipin synthesis. Fourth, magnesium-dependent phosphatidate cytidylyltransferase catalyzes the conversion of PA into CDP-diacylglycerol. Fifth, CDP-diacylglycerol--glycerol-3-phosphate 3-phosphatidyltransferase synthesizes phosphatidylglycerophosphate (PGP). Sixth, phosphatidylglycerophosphatase and protein-tyrosine phosphatase dephosphorylates PGP to form phosphatidylglycerol (PG). Last, cardiolipin synthase catalyzes the synthesis of cardiolipin by transferring a phosphatidyl group from a second CDP-diacylglycerol to PG. It requires a divalent metal cation cofactor.

References:
PMID 16678169, PMID 21173190, PMID 22409430, PMID 18238778, PMID 16460752, PMID 24549054, PMID 7772607, PMID 14702039, PMID 17974005